Alistipes onderdonkii DSM 19147 (Venkateshwaran-32/microbiome_butyrate_production_research-): genome-scale metabolic model of Alistipes onderdonkii WAL 8169 = DSM 19147
File Alistipes_onderdonkii_DSM_19147_AGORA1.03.xml in the GitHub repository Venkateshwaran-32/microbiome_butyrate_production_research-.
Alistipes_onderdonkii_DSM_19147
This is a metabolism reconstruction of Alistipes onderdonkii DSM 19147
Authors: Stefania Magnusdottir, Almut Heinken, Laura Kutt, Dmitry A. Ravcheev, Eugen Bauer, Alberto Noronha, Kacy Greenhalgh, Christian Jaeger, Joanna Baginska, Paul Wilmes, Ronan M.T. Fleming, and Ines Thiele.
PubSEED ID: Alistipes onderdonkii DSM 19147 (1120974.3) Draft reconstruction ID: kb_g_29550_model_gf Draft platform: ModelSEED Draft created: 4/17/2016
PubSEED ID: Alistipes onderdonkii DSM 19147 (1120974.3)
Draft reconstruction ID: kb_g_29550_model_gf
This work is licensed under a Creative Commons Attribution-NonCommercial-NoDerivatives 4.0 International License.
When using this model in your research works, please cite: Magnusdottir et al., Generation of genome-scale metabolic reconstructions for 773 members of the human gut microbiota, Nat Biotechnol, 2016.

The model has 1101 reactions, 996 metabolites and 659 genes. Metabolites by compartment: cytoplasm 893, extracellular 103.

Subsystems (reactions, genes):
- Fatty acid synthesis: 121, 15
- Exchange/demand reaction: 110, 99
- Transport, extracellular: 109, 47
- Glycerophospholipid metabolism: 105, 20
- Nucleotide interconversion: 63, 28
- Cell wall biosynthesis: 42, 23
- Lipopolysaccharide biosynthesis: 30, 14
- Folate metabolism: 26, 19
- Glycolysis/gluconeogenesis: 25, 36
- Pyrimidine synthesis: 25, 16
- Valine, leucine, and isoleucine metabolism: 24, 15
- Peptide metabolism: 18, 3
- NAD metabolism: 18, 15
- Glycine, serine, alanine, and threonine metabolism: 17, 20
- Arginine and proline metabolism: 16, 14
- Pyruvate metabolism: 16, 18
- Ubiquinone and other terpenoid-quinone biosynthesis: 16, 7
- Histidine metabolism: 15, 16
- Pentose phosphate pathway: 15, 21
- Starch and sucrose metabolism: 14, 33
- Vitamin B2 metabolism: 14, 12
- Vitamin B6 metabolism: 13, 11
- Methionine and cysteine metabolism: 13, 8
- Terpenoid backbone biosynthesis: 13, 7
- Citric acid cycle: 13, 17
- Purine synthesis: 12, 12
- Fructose and mannose metabolism: 12, 13
- CoA synthesis: 11, 11
- Aminosugar metabolism: 11, 17
- Phenylalanine metabolism: 11, 13
- Vitamin B12 metabolism: 10, 4
- Pyrimidine catabolism: 10, 6
- Purine catabolism: 9, 7
- Propanoate metabolism: 9, 13
- Alanine and aspartate metabolism: 9, 10
- Pentose and glucuronate interconversions: 8, 9
- Urea cycle: 8, 8
- Glutamate metabolism: 7, 8
- Lysine metabolism: 6, 5
- Plant polysaccharide degradation: 6, 11
- Reactions with no subsystem: 6, 20
- Galactose metabolism: 6, 10
- Tyrosine metabolism: 5, 4
- Inositol phosphate metabolism: 5, 4
- Glutathione metabolism: 3, 4
- Glyoxylate and dicarboxylate metabolism: 3, 5
- Nucleotide salvage pathway: 3, 2
- Others: 3, 3
- ROS detoxification: 3, 5
- Thiamine metabolism: 3, 4
- Aminobenzoate degradation: 2, 3
- beta-Alanine metabolism: 2, 2
- Fatty acid oxidation: 2, 5
- Butanoate metabolism: 2, 2
- Cholesterol metabolism: 2, 2
- Nucleotide sugar metabolism: 2, 8
- Squalene and cholesterol synthesis: 2, 2
- Tryptophan metabolism: 2, 2
- Biotin metabolism: 1, 1
- Benzoate degradation: 1, 2
- Methane metabolism: 1, 1
- Ascorbate and aldarate metabolism: 1, 4
- tRNA Charging: 1, 1
- Tetrahydrobiopterin metabolism: 1, 1
- O-Glycan degradation: 1, 4
- Nitrogen metabolism: 1, 1
- Unassigned: 1, 2
- Oxidative phosphorylation: 1, 0
- Miscellaneous: 1, 1
- Vitamin A metabolism: 1, 1
- Carbon fixation in photosynthetic organisms: 1, 1
- Sulfur metabolism: 1, 1
- Bile acid synthesis: 1, 1

Biomass reaction biomass419: 0.0030965 10-Formyltetrahydrofolate + 0.0030965 2-Demethylmenaquinone 8 + 0.0030965 5-Methyltetrahydrofolate + 0.0030965 acyl carrier protein + 0.025011 Peptidoglycan polymer (n subunits) + 0.0030965 Adenosylcobalamin + 0.42793 L-alanine + 0.0030965 S-Adenosyl-L-methionine + 0.2467 L-argininium(1+) + 0.20083 L-asparagine + 0.20083 L-aspartate(1-) + 40.1102 ATP + 0.0030965 calcium(2+) + 0.0030965 Chloride + 0.010648 cardiolipin (tetraoctadecanoyl, n-C18:0) + 0.010648 cardiolipin (14-methyl-hexadecanoyl, anteiso-C17) + 0.010648 cardiolipin (15-methyl-hexadecanoyl, iso-C17) + 0.0030965 Coenzyme A + 0.0030965 Co2+ + 0.025011 core oligosaccharide lipid A + 0.084104 CTP + 0.0030965 Cu2+ + 0.076146 L-cysteine + 0.013506 dATP + 0.018533 dCTP + 0.018533 dGTP + DNA replication + 0.013506 dTTP + 0.0030965 Flavin adenine dinucleotide oxidized + 0.0030965 Fe2+ + 0.0030965 Fe3+ + 0.21909 L-glutamine + 0.21909 L-glutamate(1-) + 0.50987 Glycine + 0.0030965 Reduced glutathione + 0.13541 GTP + 35.5403 Water + 0.079264 L-histidine + 0.2418 L-isoleucine + 0.0030965 potassium + 0.37539 L-leucine + 0.28544 L-lysinium(1+) + 0.1278 L-methionine + 0.0030965 magnesium + 0.0030965 Mn2+ + 0.0030965 Menaquinone 8 + 0.0030965 Nicotinamide adenine dinucleotide + 0.0030965 Nicotinamide adenine dinucleotide phosphate + 0.010648 phosphatidylethanolamine (dioctadecanoyl, n-C18:0) + 0.010648 Phosphatidylethanolamine (14-methyl-hexadecanoyl, anteiso-C17) + 0.010648 Phosphatidylethanolamine (15-methyl-hexadecanoyl, iso-C17) + 0.010648 Phosphatidylglycerol (dioctadecanoyl, n-C18:0) + 0.010648 Phosphatidylglycerol (14-methyl-hexadecanoyl, anteiso-C17) + 0.010648 Phosphatidylglycerol (15-methyl-hexadecanoyl, iso-C17) + 0.15452 L-phenylalanine + 0.0030965 Protoheme + 0.18435 L-proline + Protein biosynthesis + 0.0030965 Putrescine + 0.0030965 Pyridoxal 5-phosphate + 0.0030965 Ubiquinone-8 + 0.0030965 Riboflavin + RNA transcription + 0.17946 L-serine + 0.0030965 Siroheme + 0.0030965 sulfate + 0.0030965 Spermidine + 0.0030965 5,6,7,8-Tetrahydrofolate + 0.0030965 Thiamine diphosphate + 0.21107 L-threonine + 0.047202 L-tryptophan + 0.12068 L-tyrosine + 0.025011 Undecaprenyl diphosphate + 0.090832 UTP + 0.35223 L-valine + 0.0030965 Zinc => 0.025011 Peptidoglycan polymer (n-1 subunits) + 40 ADP + 0.0030965 apoprotein + Produced biomass + 0.0030965 Cobinamide + 0.0030965 5,6-Dimethylbenzimidazole + 40 proton + 39.9969 hydrogenphosphate + 0.4846 Diphosphate